2-Acyl-sn-glycero-3-phosphoglycerol (n-C12:0) metabolism (SMP0684068)

Organism: Alicycliphilus denitrificans
Category: Metabolite Pathway / Metabolic
Propagated by homology from SMP0653530

Description:
The metabolism of 1-Acyl-sn-glycero-3-phosphoethanolamine compounds represents a tightly coordinated sequence of biosynthetic and degradative processes that connect lipid metabolism with central carbon pathways such as glycolysis. The pathway typically begins with the formation of glycerol 3-phosphate, generated through the NADPH-dependent reduction of dihydroxyacetone phosphate (DHAP) by glycerol-3-phosphate dehydrogenase, linking the lipid pathway to glycolytic intermediates. This glycerol 3-phosphate then serves as a foundational scaffold for phospholipid biosynthesis. In the first acylation step, glycerol-3-phosphate acyltransferase transfers an acyl group from a corresponding acyl-CoA (such as lauroyl-, myristoyl-, or palmitoyl-CoA) to the sn-1 position, producing a lysophosphatidic acid (LysoPA) species. A second acyl chain, typically unsaturated, is added at the sn-2 position by 1-acylglycerol-3-phosphate O-acyltransferase, forming a fully acylated phosphatidic acid (PA). This PA is then activated by CDP-diglyceride synthetase using cytidine triphosphate (CTP) to yield CDP-diacylglycerol (CDP-DG), a key intermediate in the biosynthesis of phospholipids. Through the action of phosphatidylserine synthase, L-serine is incorporated to form phosphatidylserine (PS), which is subsequently decarboxylated by phosphatidylserine decarboxylase to produce phosphatidylethanolamine (PE). This PE can then undergo N-acylation of its ethanolamine headgroup, catalyzed by phospholipase A1, which transfers an additional acyl group (often saturated) from an acyl-CoA to form 1-Acyl-sn-glycero-3-phosphoethanolamine (N-acyl-PE). At this point, the N-acyl-PE molecule may function as a membrane-associated signaling or structural lipid. However, it can also be routed back into central metabolism. Glycerophosphoryl diester phosphodiesterase hydrolyzes the compound to yield 1-acyl-sn-glycerol 3-phosphate, ethanolamine, and a proton. The liberated ethanolamine is further catabolized by ethanolamine ammonia-lyase, which converts it into acetaldehyde and ammonia. Acetaldehyde is then oxidized by acetaldehyde dehydrogenase in the presence of NAD⁺ and Coenzyme A to form acetyl-CoA, a core metabolic intermediate that feeds directly into the TCA cycle or glycolysis via the acetyl-CoA.